Phenylalanine, tyrosine and tryptophan biosynthesis in Neisseria meningitidis MC58
Subsystem of KBase model GCF_000008805.1, a genome-scale metabolic model of Neisseria meningitidis MC58. It holds 19 reactions and 18 genes.
The model file names no subsystems; reactions are grouped by the subsystem or pathway that their identifiers have in BiGG, VMH, KEGG or MetaCyc, so a group may be only a fragment of its pathway.

1. ATP:shikimate 3-phosphotransferase (rxn01739_c0), EC 2.7.1.71
   ATP + Shikimate <-> ADP + H+ + 3-phosphoshikimate  (cytosol)
   Genes: NMB1813
   KEGG R02412

2. Phosphoenolpyruvate:3-phosphoshikimate 5-O-(1-carboxyvinyl)-transferase (rxn02476_c0), EC 2.5.1.19
   Phosphoenolpyruvate + 3-phosphoshikimate <-> Phosphate + 5-O--1-Carboxyvinyl-3-phosphoshikimate  (cytosol)
   Genes: NMB1432
   KEGG R03460

3. 5-O-(1-Carboxyvinyl)-3-phosphoshikimate phosphate-lyase (chorismate-forming) (rxn01255_c0), EC 4.2.3.5
   5-O--1-Carboxyvinyl-3-phosphoshikimate -> Phosphate + Chorismate  (cytosol)
   Genes: NMB1680
   KEGG R01714

4. Chorismate pyruvate-lyase (amino-accepting) (rxn00727_c0), EC 4.1.3.27
   L-Glutamine + Chorismate -> Pyruvate + L-Glutamate + H+ + Anthranilate  (cytosol)
   Genes: NMB1021 and NMB0966
   KEGG R00986

5. N-(5-Phospho-D-ribosyl)anthranilate:pyrophosphate phosphoribosyl-transferase (rxn00791_c0), EC 2.4.2.18
   Anthranilate + PRPP -> PPi + H+ + N-5-phosphoribosyl-anthranilate  (cytosol)
   Genes: NMB0967
   KEGG R01073

6. N-(5-Phospho-beta-D-ribosyl)anthranilate ketol-isomerase (rxn02508_c0), EC 5.3.1.24
   N-5-phosphoribosyl-anthranilate <-> 1-(2-carboxyphenylamino)-1-deoxyribulose 5-phosphate  (cytosol)
   Genes: NMB0688
   KEGG R03509

7. 1-(2-Carboxyphenylamino)-1-deoxy-D-ribulose-5-phosphate carboxy-lyase(cyclizing) (rxn02507_c0), EC 4.1.1.48
   H+ + 1-(2-carboxyphenylamino)-1-deoxyribulose 5-phosphate -> H2O + CO2 + Indoleglycerol phosphate  (cytosol)
   Genes: NMB0275
   KEGG R03508

8. (1S,2R)-1-C-(indol-3-yl)glycerol 3-phosphate D-glyceraldehyde-3-phosphate-lyase (rxn01682_c0), EC 4.1.2.8, 4.2.1.20
   Indoleglycerol phosphate <-> Glyceraldehyde3-phosphate + indol  (cytosol)
   Genes: NMB0678 and NMB0699
   KEGG R02340

9. L-serine hydro-lyase (adding indole; L-tryptophan-forming) (rxn00474_c0), EC 4.2.1.122, 4.2.1.20
   L-Serine + indol -> H2O + L-Tryptophan  (cytosol)
   Genes: NMB0678 and NMB0699
   KEGG R00674

10. chorismate pyruvate-lyase (amino-accepting; anthranilate-forming) (rxn00726_c0), EC 4.1.3.27
   NH3 + Chorismate -> H2O + Pyruvate + H+ + Anthranilate  (cytosol)
   Genes: NMB1021 and NMB0966
   KEGG R00985

11. Chorismate pyruvatemutase (rxn01256_c0), EC 5.4.99.5
   Chorismate -> Prephenate  (cytosol)
   KEGG R01715

12. Prephenate:NAD+ oxidoreductase(decarboxylating) (rxn01268_c0), EC 1.3.1.12
   NAD + Prephenate -> NADH + CO2 + p-hydroxyphenylpyruvate  (cytosol)
   Genes: NMB0440
   KEGG R01728

13. Prephenate:NADP+ oxidoreductase(decarboxylating) (rxn01269_c0), EC 1.3.1.13
   NADP + Prephenate -> NADPH + CO2 + p-hydroxyphenylpyruvate  (cytosol)
   Genes: NMB0440
   KEGG R01730

14. prephenate hydro-lyase (decarboxylating; phenylpyruvate-forming) (rxn01000_c0), EC 4.2.1.51, 4.2.1.91
   H+ + Prephenate -> H2O + CO2 + Phenylpyruvate  (cytosol)
   Genes: NMB0446
   KEGG R01373

15. L-arogenate:2-oxoglutarate aminotransferase (rxn01270_c0), EC 2.6.1.57, 2.6.1.78
   Oxaloacetate + Pretyrosine <-> L-Aspartate + Prephenate  (cytosol)
   Genes: NMB1678
   KEGG R01731

16. Shikimate:NADP+ 3-oxidoreductase (rxn01740_c0), EC 1.1.1.25, 1.1.1.282
   NADP + Shikimate <-> NADPH + H+ + 3-Dehydroshikimate  (cytosol)
   Genes: NMB0358
   KEGG R02413

17. Phosphoenolpyruvate:D-erythrose-4-phosphate C-(1-carboxyvinyl)transferase (phosphate hydrolysing, 2-carboxy-2-oxoethyl-forming) (rxn01332_c0), EC 2.5.1.54, 4.1.2.15
   H2O + Phosphoenolpyruvate + D-Erythrose4-phosphate -> Phosphate + DAHP  (cytosol)
   Genes: NMB1692 and NMB0307
   KEGG R01826

18. 2-Dehydro-3-deoxy-D-arabino-heptonate 7-phosphate phosphate-lyase (cyclyzing) (rxn02212_c0), EC 4.2.3.4
   DAHP -> Phosphate + 5-Dehydroquinate  (cytosol)
   Genes: NMB1814
   KEGG R03083

19. 3-Dehydroquinate hydro-lyase (rxn02213_c0), EC 4.2.1.10
   5-Dehydroquinate -> H2O + 3-Dehydroshikimate  (cytosol)
   Genes: NMB1446
   KEGG R03084